Model Exported from COBRA Toolbox (emilpaulitz/PCM): MetaCyc:traumatin and (Z)-3-hexen-1-yl acetate biosynthesis
Organism: an organism or community that the file does not name
3 reactions and 3 genes.

1. 13-lipoperoxidase (LOX_h_EXP_1), EC 1.13.11.12
   O2, oxygen [chloroplast] + [FA0101] FA 18:3(9Z,12Z,15Z) [chloroplastMembrane] + 0.381636 prot_G00261 [chloroplast] → [FA0200] FA 18:3;O2 [(9Z,11E,15Z)-(13S)-Hydroperoxyoctadeca-9,11,15-trienoate] [chloroplastMembrane]
   Genes: ATTaz_0_1G59320
   Rhea 34495, 34496; KEGG R07869; MetaNetX MNXR111452

2. 13-lipoperoxidase (LOX_h_EXP_2), EC 1.13.11.12
   O2, oxygen [chloroplast] + [FA0101] FA 18:3(9Z,12Z,15Z) [chloroplastMembrane] + 0.382656 prot_G00150 [chloroplast] → [FA0200] FA 18:3;O2 [(9Z,11E,15Z)-(13S)-Hydroperoxyoctadeca-9,11,15-trienoate] [chloroplastMembrane]
   Genes: ATTaz_0_1G63960
   Rhea 34495, 34496; KEGG R07869; MetaNetX MNXR111452

3. 13-lipoperoxidase (LOX_h_EXP_3), EC 1.13.11.12
   O2, oxygen [chloroplast] + [FA0101] FA 18:3(9Z,12Z,15Z) [chloroplastMembrane] + 0.372248 prot_G00702 [chloroplast] → [FA0200] FA 18:3;O2 [(9Z,11E,15Z)-(13S)-Hydroperoxyoctadeca-9,11,15-trienoate] [chloroplastMembrane]
   Genes: ATTaz_0_3G41330
   Rhea 34495, 34496; KEGG R07869; MetaNetX MNXR111452

Genes: ATTaz_0_1G59320, ATTaz_0_1G63960, ATTaz_0_3G41330